16bestgem Phaeodactylum tricornutum: genome-scale metabolic model of Phaeodactylum tricornutum
A metabolic network built with AuReMe; subsystems are MetaCyc pathways.

The model has 2681 reactions, 3174 metabolites and 3277 genes. Metabolites by compartment: cytosol 3124, extracellular 50.

Subsystems (reactions, genes):
- Reactions with no subsystem: 1006, 2234
- palmitate biosynthesis II (type II fatty acid synthase): 31, 34
- PWY-8279: 28, 30
- tetradecanoate biosynthesis (mitochondria): 25, 20
- tRNA charging: 21, 86
- Ac/N-end rule pathway: 21, 16
- streptorubin B biosynthesis: 19, 24
- hydroxylated fatty acid biosynthesis (plants): 19, 17
- mycolate biosynthesis: 18, 36
- protein N-glycosylation initial phase (eukaryotic): 16, 32
- heterolactic fermentation: 16, 85
- purine nucleobases degradation II (anaerobic): 15, 18
- ultra-long-chain fatty acid biosynthesis: 15, 15
- Bifidobacterium shunt: 14, 71
- tRNA methylation (yeast): 14, 21
- 2-methyl-branched fatty acid beta-oxidation: 14, 24
- gluconeogenesis I: 12, 68
- Calvin-Benson-Bassham cycle: 12, 47
- octanoyl-[acyl-carrier protein] biosynthesis (mitochondria, yeast): 12, 20
- very long chain fatty acid biosynthesis II: 12, 15
- formaldehyde assimilation III (dihydroxyacetone cycle): 11, 53
- glycolysis I (from glucose 6-phosphate): 11, 75
- glycolysis III (from glucose): 11, 72
- gluconeogenesis III: 11, 70
- mixed acid fermentation: 11, 48
- Arg/N-end rule pathway (eukaryotic): 11, 17
- phytosterol biosynthesis (plants): 10, 10
- glycolysis IV (plant cytosol): 10, 61
- folate transformations I: 10, 22
- Rubisco shunt: 10, 44
- glycolysis II (from fructose 6-phosphate): 10, 69
- C4 photosynthetic carbon assimilation cycle, PEPCK type: 10, 29
- superpathway of pyrimidine deoxyribonucleotides de novo biosynthesis (E. coli): 10, 44
- C4 photosynthetic carbon assimilation cycle, NAD-ME type: 9, 31
- 24-epi-campesterol, fucosterol, and clionasterol biosynthesis (diatoms): 9, 10
- plasmalogen biosynthesis I (aerobic): 9, 21
- methylerythritol phosphate pathway II: 9, 16
- methylerythritol phosphate pathway I: 9, 16
- gluconeogenesis II (Methanobacterium thermoautotrophicum): 9, 63
- pyridoxal 5'-phosphate salvage II (plants): 9, 7
- folate transformations II: 9, 29
- L-arginine biosynthesis II (acetyl cycle): 9, 21
- methylaspartate cycle: 9, 38
- flavin biosynthesis I (bacteria and plants): 9, 17
- flavin biosynthesis III (fungi): 9, 17
- palmitoleate biosynthesis I (from (5Z)-dodec-5-enoate): 9, 21
- L-valine degradation I: 8, 32
- inositol diphosphates biosynthesis: 8, 6
- TCA cycle III (animals): 8, 24
- superpathway of glucose and xylose degradation: 8, 54
- formaldehyde assimilation I (serine pathway): 8, 29
- N10-formyl-tetrahydrofolate biosynthesis: 8, 29
- (S)-lactate fermentation to propanoate, acetate and hydrogen: 8, 29
- 3-hydroxypropanoate/4-hydroxybutanate cycle: 8, 48
- adenosine nucleotides degradation I: 8, 24
- pyrimidine deoxyribonucleotides de novo biosynthesis I: 8, 44
- phytate degradation II: 8, 1
- anaerobic energy metabolism (invertebrates, mitochondrial): 7, 37
- formaldehyde assimilation II (assimilatory RuMP Cycle): 7, 32
- TCA cycle I (prokaryotic): 7, 23
- TCA cycle II (plants and fungi): 7, 24
- glycolysis V (Pyrococcus): 7, 49
- Entner-Doudoroff pathway I: 7, 51
- sphingolipid biosynthesis (plants): 7, 8
- phenylpropanoid biosynthesis: 7, 6
- vitamin E biosynthesis (tocopherols): 7, 6
- anaerobic energy metabolism (invertebrates, cytosol): 7, 29
- L-arginine biosynthesis III (via N-acetyl-L-citrulline): 7, 20
- L-citrulline biosynthesis: 7, 14
- L-lysine biosynthesis VI: 7, 12
- L-lysine biosynthesis I: 7, 12
- reductive TCA cycle I: 7, 21
- L-histidine biosynthesis: 7, 8
- pyrimidine deoxyribonucleotides biosynthesis from CTP: 7, 34
- pyrimidine deoxyribonucleotides de novo biosynthesis III: 7, 35
- ceramide and sphingolipid recycling and degradation (yeast): 7, 12
- flavin biosynthesis II (archaea): 7, 15
- pheomelanin biosynthesis: 7, 2
- docosahexaenoate biosynthesis III (6-desaturase, mammals): 7, 26
- (4Z,7Z,10Z,13Z,16Z)-docosapentaenoate biosynthesis (6-desaturase): 7, 14
- L-isoleucine degradation I: 6, 26
- isoprene biosynthesis II (engineered): 6, 23
- mevalonate pathway I: 6, 23
- purine nucleobases degradation I (anaerobic): 6, 9
- pentose phosphate pathway (non-oxidative branch) II: 6, 28
- glutathione-mediated detoxification I: 6, 38
- L-leucine degradation I: 6, 25
- TCA cycle VIII (Chlamydia): 6, 27
- glycerol degradation to butanol: 6, 43
- sphingolipid biosynthesis (yeast): 6, 4
- reductive glycine pathway of autotrophic CO2 fixation: 6, 16
- L-isoleucine biosynthesis I (from threonine): 6, 15
- fatty acid beta-oxidation I: 6, 29
- purine ribonucleosides degradation: 6, 10
- L-Ndelta-acetylornithine biosynthesis: 6, 13
- L-lysine biosynthesis II: 6, 11
- UMP biosynthesis I: 6, 13
- UMP biosynthesis II: 6, 11
- heme degradation I: 6, 5
- 3-hydroxypropanoate cycle: 6, 35
- L-glutamine biosynthesis III: 6, 14
- TCA cycle V (2-oxoglutarate synthase): 6, 19
- TCA cycle IV (2-oxoglutarate decarboxylase): 6, 19
- photorespiration: 6, 21
- tetrapyrrole biosynthesis I (from glutamate): 6, 17
- NAD de novo biosynthesis I (from aspartate): 6, 7
- NAD de novo biosynthesis IV (anaerobic): 6, 7
- thiamine salvage IV (yeast): 6, 7
- pyridoxal 5'-phosphate salvage I: 6, 5
- 3,8-divinyl-chlorophyllide a biosynthesis I (aerobic, light-dependent): 6, 18
- molybdopterin biosynthesis: 6, 9
- 8-oxo-(d)GTP detoxification II: 6, 5
- vitamin E biosynthesis (tocotrienols): 6, 5
- ubiquinol-10 biosynthesis (eukaryotic): 6, 9
- 3-phosphoinositide biosynthesis: 5, 29
- propanoate fermentation to 2-methylbutanoate: 5, 15
- mevalonate pathway IV (archaea): 5, 17
- mevalonate pathway II (archaea): 5, 17
- phosphatidate biosynthesis (yeast): 5, 20
- 1,3-propanediol biosynthesis (engineered): 5, 31
- cholesterol biosynthesis (plants, early side-chain reductase): 5, 9
- pentose phosphate pathway (non-oxidative branch): 5, 15
- (S)-reticuline biosynthesis I: 5, 13
- glycine betaine degradation I: 5, 6
- cis-vaccenate biosynthesis: 5, 21
- heparan sulfate biosynthesis: 5, 4
- ABH and Lewis epitopes biosynthesis from type 1 precursor disaccharide: 5, 3
- chorismate biosynthesis from 3-dehydroquinate: 5, 5
- 1D-myo-inositol hexakisphosphate biosynthesis II (mammalian): 5, 8
- 1D-myo-inositol hexakisphosphate biosynthesis I (from Ins(1,4,5)P3): 5, 3
- 1D-myo-inositol hexakisphosphate biosynthesis V (from Ins(1,3,4)P3): 5, 5
- ethylene biosynthesis V (engineered): 5, 22
- 1-butanol autotrophic biosynthesis (engineered): 5, 38
- Entner-Doudoroff pathway III (semi-phosphorylative): 5, 31
- fatty acid elongation -- saturated: 5, 22
- L-tyrosine degradation I: 5, 15
- L-glutamate degradation V (via hydroxyglutarate): 5, 21
- fatty acid beta-oxidation VI (peroxisome): 5, 26
- fatty acid beta-oxidation II (peroxisome): 5, 26
- adenosine nucleotides degradation II: 5, 25
- nucleoside and nucleotide degradation (archaea): 5, 10
- inosine-5'-phosphate biosynthesis II: 5, 6
- 5-aminoimidazole ribonucleotide biosynthesis I: 5, 7
- mitochondrial NADPH production (yeast): 5, 30
- D-galactose degradation I (Leloir pathway): 5, 14
- L-tryptophan biosynthesis: 5, 13
- urea cycle: 5, 14
- L-lysine biosynthesis III: 5, 10
- UMP biosynthesis III: 5, 10
- type I lipoteichoic acid biosynthesis (S. aureus): 5, 20
- pyrimidine deoxyribonucleotides de novo biosynthesis IV: 5, 26
- TCA cycle VI (Helicobacter): 5, 14
- partial TCA cycle (obligate autotrophs): 5, 16
- UTP and CTP dephosphorylation I: 5, 22
- L-methionine biosynthesis II (plants): 5, 9
- diacylglycerol and triacylglycerol biosynthesis: 5, 31
- sucrose biosynthesis I (from photosynthesis): 5, 43
- folate polyglutamylation: 5, 10
- sucrose degradation II (sucrose synthase): 5, 20
- incomplete reductive TCA cycle: 5, 18
- stachyose degradation: 5, 11
- ppGpp biosynthesis: 5, 16
- UDP-N-acetyl-D-glucosamine biosynthesis II: 5, 19
- starch biosynthesis: 5, 13
- glutathione-mediated detoxification II: 5, 42
- hydrogen sulfide biosynthesis II (mammalian): 5, 5
- C4 photosynthetic carbon assimilation cycle, NADP-ME type: 5, 18
- pyridine nucleotide cycling (plants): 5, 17
- NAD salvage pathway I (PNC VI cycle): 5, 5
- 4-amino-2-methyl-5-diphosphomethylpyrimidine biosynthesis II: 5, 8
- 3,8-divinyl-chlorophyllide a biosynthesis III (aerobic, light independent): 5, 14
- cholesterol biosynthesis (diatoms): 5, 9
- cholesterol biosynthesis (algae, late side-chain reductase): 5, 9
- xyloglucan degradation II (exoglucanase): 5, 6
- protein ubiquitination: 5, 157
- stearate biosynthesis IV: 5, 22
- stearate biosynthesis II (bacteria and plants): 5, 22
- aliphatic glucosinolate biosynthesis, side chain elongation cycle: 5, 0
- anandamide biosynthesis I: 5, 16
- palmitoyl ethanolamide biosynthesis: 5, 26
- hydroxycinnamic acid tyramine amides biosynthesis: 5, 5
- D-myo-inositol (1,4,5)-trisphosphate biosynthesis: 4, 28
- mevalonate pathway III (archaea): 4, 15
- chitin degradation to ethanol: 4, 11
- aerobic respiration II (cytochrome c) (yeast): 4, 30
- aerobic respiration I (cytochrome c): 4, 36
- procollagen hydroxylation and glycosylation: 4, 33
- cholesterol biosynthesis II (via 24,25-dihydrolanosterol): 4, 8
- PWY1ZNC-1: 4, 11
- phosphopantothenate biosynthesis I: 4, 8
- ubiquinol-8 biosynthesis (prokaryotic): 4, 3
- choline biosynthesis I: 4, 10
- phosphatidylcholine biosynthesis II: 4, 8
- glycine betaine degradation II (mammalian): 4, 6
- ubiquinol-9 biosynthesis (eukaryotic): 4, 7
- 1D-myo-inositol hexakisphosphate biosynthesis IV (Dictyostelium): 4, 7
- L-selenocysteine biosynthesis II (archaea and eukaryotes): 4, 12
- Entner-Doudoroff pathway II (non-phosphorylative): 4, 20
- photosynthetic 3-hydroxybutanoate biosynthesis (engineered): 4, 30
- ceramide de novo biosynthesis: 4, 7
- ketogenesis: 4, 14
- PWY66-429: 4, 16
- tRNA processing: 4, 10
- phospholipases: 4, 23
- phosphatidate metabolism, as a signaling molecule: 4, 14
- protein N-glycosylation processing phase (plants and animals): 4, 6
- chitin degradation I (archaea): 4, 8
- 4-aminobutanoate degradation V: 4, 4
- NADH repair: 4, 3
- tetrapyrrole biosynthesis II (from glycine): 4, 9
- S-methyl-5-thio-alpha-D-ribose 1-phosphate degradation I: 4, 13
- formaldehyde oxidation I: 4, 15
- superpathway of fermentation (Chlamydomonas reinhardtii): 4, 18
- L-valine biosynthesis: 4, 14
- L-isoleucine biosynthesis III: 4, 14
- L-isoleucine biosynthesis II: 4, 13
- L-ornithine biosynthesis I: 4, 12
- purine deoxyribonucleosides degradation I: 4, 9
- adenine and adenosine salvage III: 4, 12
- inosine-5'-phosphate biosynthesis I: 4, 6
- 5-aminoimidazole ribonucleotide biosynthesis II: 4, 7
- superpathway of 5-aminoimidazole ribonucleotide biosynthesis: 4, 7
- L-arginine degradation VI (arginase 2 pathway): 4, 13
- L-arginine biosynthesis I (via L-ornithine): 4, 9
- L-arginine biosynthesis IV (archaebacteria): 4, 9
- indole-3-acetate biosynthesis II: 4, 14
- glyoxylate assimilation: 4, 26
- biotin-carboxyl carrier protein assembly: 4, 20
- L-phenylalanine biosynthesis II: 4, 6
- reactive oxygen species degradation: 4, 24
- L-tyrosine biosynthesis II: 4, 5
- glyoxylate cycle: 4, 11
- TCA cycle VII (acetate-producers): 4, 13
- L-methionine biosynthesis I: 4, 9
- homocysteine and cysteine interconversion: 4, 9
- pyrimidine deoxyribonucleotide phosphorylation: 4, 13
- coenzyme A biosynthesis II (eukaryotic): 4, 16
- coenzyme A biosynthesis I (prokaryotic): 4, 16
- diphthamide biosynthesis II (eukaryotes): 4, 5
- dTDP-L-rhamnose biosynthesis: 4, 10
- pyrimidine deoxyribonucleotides de novo biosynthesis II: 4, 39
- methyl ketone biosynthesis (engineered): 4, 19
- formaldehyde oxidation VII (THF pathway): 4, 7
- reductive TCA cycle II: 4, 15
- pyruvate fermentation to propanoate I: 4, 22
- superpathway of glyoxylate cycle and fatty acid degradation: 4, 14
- nicotine degradation I (pyridine pathway): 4, 7
- guanosine ribonucleotides de novo biosynthesis: 4, 18
- NAD/NADP-NADH/NADPH cytosolic interconversion (yeast): 4, 10
- sucrose biosynthesis II: 4, 18
- UDP-N-acetyl-D-galactosamine biosynthesis II: 4, 16
- L-ornithine biosynthesis II: 4, 5
- L-proline biosynthesis I: 4, 6
- 6-hydroxymethyl-dihydropterin diphosphate biosynthesis I: 4, 3
- toxoflavin biosynthesis: 4, 10
- guanosine nucleotides degradation III: 4, 18
- guanosine nucleotides degradation II: 4, 20
- 3,8-divinyl-chlorophyllide a biosynthesis II (anaerobic): 4, 10
- inosine 5'-phosphate degradation: 4, 21
- sucrose degradation V (sucrose alpha-glucosidase): 4, 19
- NAD(P)/NADPH interconversion: 4, 32
- NAD salvage pathway V (PNC V cycle): 4, 5
- NAD salvage pathway II (PNC IV cycle): 4, 4
- thiamine formation from pyrithiamine and oxythiamine (yeast): 4, 4
- PWY-8187: 4, 7
- L-phenylalanine degradation IV (mammalian, via side chain): 4, 19
- glycogen biosynthesis III (from alpha-maltose 1-phosphate): 4, 11
- C20 prostanoid biosynthesis: 4, 8
- heme b biosynthesis I (aerobic): 4, 12
- noradrenaline and adrenaline degradation: 4, 5
- dicranin biosynthesis: 4, 4
- spermine and spermidine degradation I: 4, 8
- starch degradation II: 4, 3
- ethylene biosynthesis III (microbes): 4, 4
- seleno-amino acid biosynthesis (plants): 4, 15
- docosahexaenoate biosynthesis I (lower eukaryotes): 4, 10
- icosapentaenoate biosynthesis V (8-desaturase, lower eukaryotes): 4, 16
- lipoate biosynthesis and incorporation (yeast): 4, 24
- NADPH repair (eukaryotes): 4, 3
- phospholipid remodeling (phosphatidylethanolamine, yeast): 4, 23
- 7-(3-amino-3-carboxypropyl)-wyosine biosynthesis: 4, 6
- sterol:steryl ester interconversion (yeast): 4, 4
- arachidonate biosynthesis IV (8-detaturase, lower eukaryotes): 4, 17
- oleate biosynthesis IV (anaerobic): 4, 5
- gondoate biosynthesis (anaerobic): 4, 22
- pentachlorophenol degradation: 4, 19
- anandamide biosynthesis II: 4, 13
- phytate degradation I: 4, 7
- chlorophyll cycle: 4, 2
- stearate biosynthesis I (animals and fungi): 4, 20
- phytol degradation: 4, 31
- L-tryptophan degradation X (mammalian, via tryptamine): 3, 28
- cholesterol biosynthesis I: 3, 7
- photosynthesis light reactions: 3, 13
- NADPH to cytochrome c oxidase via plastocyanin: 3, 12
- 2-oxoisovalerate decarboxylation to isobutanoyl-CoA: 3, 5
- phycoerythrobilin biosynthesis I: 3, 6
- phycourobilin biosynthesis: 3, 6
- L-lysine degradation XI (mammalian): 3, 6
- ascorbate recycling (cytosolic): 3, 4
- pentose phosphate pathway (partial): 3, 9
- L-leucine biosynthesis: 3, 9
- 2-methylcitrate cycle I: 3, 4
- 2-methylcitrate cycle II: 3, 4
- ubiquinol-8 biosynthesis (eukaryotic): 3, 3
- phosphatidylcholine biosynthesis III: 3, 4
- phosphatidylcholine biosynthesis IV: 3, 4
- L-methionine salvage from L-homocysteine: 3, 8
- ubiquinol-9 biosynthesis (prokaryotic): 3, 7
- phosphatidylcholine acyl editing: 3, 25
- complex N-linked glycan biosynthesis (vertebrates): 3, 3
- complex N-linked glycan biosynthesis (plants): 3, 4
- protein O-mannosylation III (mammals, core M3): 3, 6
- i antigen and I antigen biosynthesis: 3, 1
- terminal O-glycans residues modification (via type 2 precursor disaccharide): 3, 1
- trans-lycopene biosynthesis II (oxygenic phototrophs and green sulfur bacteria): 3, 9
- L-phenylalanine degradation III: 3, 18
- D-myo-inositol (1,3,4)-trisphosphate biosynthesis: 3, 6
- D-myo-inositol (3,4,5,6)-tetrakisphosphate biosynthesis: 3, 3
- D-myo-inositol (1,4,5,6)-tetrakisphosphate biosynthesis: 3, 3
- 1D-myo-inositol hexakisphosphate biosynthesis III (Spirodela polyrrhiza): 3, 5
- phosphatidylethanolamine biosynthesis II: 3, 9
- superpathway of phospholipid biosynthesis II (plants): 3, 3
- 2-oxoglutarate decarboxylation to succinyl-CoA: 3, 7
- acetyl-CoA fermentation to butanoate: 3, 9
- ketolysis: 3, 9
- D-myo-inositol (1,4,5)-trisphosphate degradation: 3, 11
- protein N-glycosylation processing phase (yeast): 3, 4
- chitin degradation II (Vibrio): 3, 6
- chitin degradation III (Serratia): 3, 6
- beta-(1,4)-mannan degradation: 3, 5
- urate conversion to allantoin I: 3, 3
- plastoquinol-9 biosynthesis I: 3, 4
- drosopterin and aurodrosopterin biosynthesis: 3, 3
- L-histidine degradation III: 3, 4
- 5-oxo-L-proline metabolism: 3, 9
- gamma-glutamyl cycle: 3, 7
- pentose phosphate pathway (oxidative branch) I: 3, 15
- ethanol degradation II: 3, 24
- ethanol degradation IV: 3, 17
- gallate degradation III (anaerobic): 3, 4
- acetylene degradation: 3, 12
- L-lysine fermentation to acetate and butanoate: 3, 10
- pyruvate fermentation to acetate II: 3, 8
- ethanolamine utilization: 3, 12
- pyruvate fermentation to isobutanol (engineered): 3, 7
- L-isoleucine biosynthesis IV: 3, 11
- oleate beta-oxidation: 3, 14
- fatty acid beta-oxidation (peroxisome, yeast): 3, 13
- purine deoxyribonucleosides degradation II: 3, 9
- S-adenosyl-L-methionine cycle II: 3, 4
- S-adenosyl-L-methionine salvage I: 3, 4
- L-cysteine biosynthesis VI (reverse transsulfuration): 3, 7
- glyphosate degradation III: 3, 10
- (aminomethyl)phosphonate degradation: 3, 10
- adenosine ribonucleotides de novo biosynthesis: 3, 20
- adenosine deoxyribonucleotides de novo biosynthesis II: 3, 16
- inosine-5'-phosphate biosynthesis III: 3, 6
- L-alanine degradation II (to D-lactate): 3, 9
- L-arginine degradation I (arginase pathway): 3, 11
- dipicolinate biosynthesis: 3, 8
- 3-dehydroquinate biosynthesis II (archaea): 3, 9
- L-homoserine biosynthesis: 3, 6
- CDP-diacylglycerol biosynthesis I: 3, 21
- sphingosine and sphingosine-1-phosphate metabolism: 3, 11
- chitin biosynthesis: 3, 17
- L-phenylalanine biosynthesis I: 3, 11
- L-tyrosine biosynthesis I: 3, 12
- L-tyrosine biosynthesis III: 3, 5
- UTP and CTP de novo biosynthesis: 3, 15
- UTP and CTP dephosphorylation II: 3, 5
- pyrimidine deoxyribonucleosides degradation: 3, 2
- pyrimidine ribonucleosides salvage I: 3, 6
- Fe(II) oxidation: 3, 31
- PWY-5386-1: 3, 10
- guanosine deoxyribonucleotides de novo biosynthesis II: 3, 16
- dTMP de novo biosynthesis (mitochondrial): 3, 15
- tetrahydrofolate biosynthesis: 3, 10
- diphthamide biosynthesis I (archaea): 3, 4
- catecholamine biosynthesis: 3, 3
- pyridoxal 5'-phosphate biosynthesis I: 3, 6
- stellatic acid biosynthesis: 3, 25
- formate assimilation into 5,10-methylenetetrahydrofolate: 3, 5
- reductive acetyl coenzyme A pathway I (homoacetogenic bacteria): 3, 5
- bisabolene biosynthesis (engineered): 3, 25
- all-trans-farnesol biosynthesis: 3, 25
- sucrose degradation III (sucrose invertase): 3, 12
- sucrose degradation IV (sucrose phosphorylase): 3, 15
- GABA shunt: 3, 3
- PWY-8346: 3, 5
- D-galactose detoxification: 3, 11
- L-ascorbate biosynthesis I (L-galactose pathway): 3, 6
- glycine cleavage: 3, 8
- glycine biosynthesis II: 3, 8
- glycogen degradation I: 3, 14
- glucose and glucose-1-phosphate degradation: 3, 15
- glycogen degradation II: 3, 11
- PWY-8142: 3, 7
- L-glutamate degradation XI (reductive Stickland reaction): 3, 8
- glycogen biosynthesis I (from ADP-D-Glucose): 3, 8
- L-arabinose degradation IV: 3, 2
- glycine betaine degradation III: 3, 4
- 6-hydroxymethyl-dihydropterin diphosphate biosynthesis IV (Plasmodium): 3, 3
- 6-hydroxymethyl-dihydropterin diphosphate biosynthesis III (Chlamydia): 3, 8
- tetrahydromethanopterin biosynthesis: 3, 2
- heme b biosynthesis II (oxygen-independent): 3, 8
- 2-carboxy-1,4-naphthoquinol biosynthesis: 3, 4
- nicotine biosynthesis: 3, 4
- superpathway of nicotine biosynthesis: 3, 4
- UDP-N-acetyl-D-glucosamine biosynthesis I: 3, 13
- UDP-N-acetyl-D-galactosamine biosynthesis III: 3, 12
- L-lysine degradation V: 3, 5
- GDP-mannose biosynthesis: 3, 9
- L-dopa and L-dopachrome biosynthesis: 3, 2
- NAD biosynthesis from 2-amino-3-carboxymuconate semialdehyde: 3, 5
- aerobic respiration III (alternative oxidase pathway): 3, 30
- peptidoglycan recycling I: 3, 7
- L-citrulline degradation: 3, 2
- L-proline biosynthesis III: 3, 6
- coenzyme A biosynthesis III (archaea): 3, 11
- L-serine biosynthesis I: 3, 6
- phenylethanol biosynthesis: 3, 18
- 3-phosphoinositide degradation: 3, 10
- succinate to cytochrome c oxidase via plastocyanin: 3, 12
- L-threonine degradation I: 3, 2
- heme b biosynthesis V (aerobic): 3, 11
- serotonin degradation: 3, 15
- suberin monomers biosynthesis: 3, 7
- methylhalides biosynthesis (plants): 3, 2
- 8-oxo-(d)GTP detoxification I: 3, 4
- assimilatory sulfate reduction III: 3, 13
- L-ascorbate degradation III: 3, 6
- NADH repair (prokaryotes): 3, 2
- juniperonate biosynthesis: 3, 14
- icosapentaenoate biosynthesis III (8-desaturase, mammals): 3, 14
- NADPH repair (prokaryotes): 3, 2
- (9Z)-tricosene biosynthesis: 3, 13
- ergosterol biosynthesis II: 3, 6
- L-phenylalanine degradation V: 3, 3
- L-proline degradation I: 3, 4
- ubiquinol-6 biosynthesis from 4-aminobenzoate (yeast): 3, 3
- phospholipid remodeling (phosphatidylcholine, yeast): 3, 17
- monoacylglycerol metabolism (yeast): 3, 21
- hypoglycin biosynthesis: 3, 3
- triacylglycerol degradation: 3, 27
- sciadonate biosynthesis: 3, 15
- arachidonate biosynthesis V (8-detaturase, mammals): 3, 15
- phospholipid desaturation: 3, 1
- heme b biosynthesis IV (Gram-positive bacteria): 3, 7
- sulfide oxidation IV (metazoa): 3, 8
- 2-arachidonoylglycerol biosynthesis: 3, 11
- succinate to chytochrome c oxidase via cytochrome c6: 3, 11
- 5'-deoxyadenosine degradation II: 3, 2
- arsenate detoxification I: 3, 8
- guanosine nucleotides degradation I: 3, 19
- very long chain fatty acid biosynthesis I: 3, 16
- ubiquinol-6 biosynthesis from 4-hydroxybenzoate (eukaryotic): 3, 3
- ubiquinol-7 biosynthesis (eukaryotic): 3, 3
- ubiquinol-7 biosynthesis (prokaryotic): 3, 3
- ubiquinol-10 biosynthesis (prokaryotic): 3, 7
- pyruvate decarboxylation to acetyl CoA: 3, 16
- H. pylori 26695 O-antigen biosynthesis: 3, 1
- L-tyrosine degradation III: 3, 15
- dopamine degradation: 3, 11
- 2'-deoxymugineic acid phytosiderophore biosynthesis: 2, 2
- glycerol-3-phosphate shuttle: 2, 6
- L-carnitine biosynthesis: 2, 3
- Spodoptera littoralis pheromone biosynthesis: 2, 3
- oxalate degradation VI: 2, 4
- even iso-branched-chain fatty acid biosynthesis: 2, 12
- phytochromobilin biosynthesis: 2, 4
- butanol and isobutanol biosynthesis (engineered): 2, 3
- tetrahydropteridine recycling: 2, 2
- assimilatory sulfate reduction I: 2, 5
- ascorbate glutathione cycle: 2, 4
- phosphopantothenate biosynthesis III (archaebacteria): 2, 5
- 3-methylbutanol biosynthesis (engineered): 2, 2
- 2-amino-3-carboxymuconate semialdehyde degradation to glutaryl-CoA: 2, 3
- L-lysine degradation II (L-pipecolate pathway): 2, 3
- alkylnitronates degradation: 2, 5
- phosphatidylcholine biosynthesis V: 2, 2
- wax esters biosynthesis II: 2, 14
- protein O-mannosylation I (yeast): 2, 5
- protein O-mannosylation II (mammals, core M1 and core M2): 2, 5
- protein N-glycosylation processing of mannoproteins (cis-Golgi, yeast): 2, 6
- biosynthesis of Lewis epitopes (H. pylori): 2, 4
- galactolipid biosynthesis I: 2, 8
- plastoquinol-9 biosynthesis II: 2, 3
- GDP-L-fucose biosynthesis II (from L-fucose): 2, 1
- type IV lipoteichoic acid biosynthesis (S. pneumoniae): 2, 7
- UDP-alpha-D-glucuronate biosynthesis (from myo-inositol): 2, 2
- L-selenocysteine biosynthesis I (bacteria): 2, 9
- anteiso-branched-chain fatty acid biosynthesis: 2, 12
- odd iso-branched-chain fatty acid biosynthesis: 2, 12
- 3-dehydroquinate biosynthesis I: 2, 4
- ethylmalonyl-CoA pathway: 2, 8
- superpathway of fatty acid biosynthesis initiation (E. coli): 2, 10
- fructose 2,6-bisphosphate biosynthesis: 2, 3
- D-myo-inositol-5-phosphate metabolism: 2, 10
- (1,4)-beta-D-xylan degradation: 2, 11
- urate conversion to allantoin III: 2, 1
- urate conversion to allantoin II: 2, 1
- rosmarinic acid biosynthesis I: 2, 12
- flavonoid di-C-glucosylation: 2, 7
- coumarins biosynthesis (engineered): 2, 2
- flavonoid biosynthesis: 2, 7
- naringenin biosynthesis (engineered): 2, 7
- 4-hydroxyphenylacetate degradation: 2, 3
- succinate fermentation to butanoate: 2, 2
- erythro-tetrahydrobiopterin biosynthesis I: 2, 2
- threo-tetrahydrobiopterin biosynthesis: 2, 2
- ethylene biosynthesis I (plants): 2, 3
- S-methyl-5'-thioadenosine degradation I: 2, 2
- S-methyl-5-thio-alpha-D-ribose 1-phosphate degradation III: 2, 2
- S-methyl-5-thio-alpha-D-ribose 1-phosphate degradation II: 2, 2
- hopanoid biosynthesis (bacteria): 2, 1
- diploterol and cycloartenol biosynthesis: 2, 1
- superpathway of glycolysis and the Entner-Doudoroff pathway: 2, 7
- ethanol degradation III: 2, 15
- acetate and ATP formation from acetyl-CoA I: 2, 3
- pyruvate fermentation to acetate IV: 2, 3
- methanogenesis from acetate: 2, 3
- pyruvate fermentation to butanoate: 2, 13
- 2-methylpropene degradation: 2, 13
- (R)- and (S)-3-hydroxybutanoate biosynthesis (engineered): 2, 13
- pyruvate fermentation to butanol I: 2, 13
- crotonate fermentation (to acetate and cyclohexane carboxylate): 2, 13
- methyl tert-butyl ether degradation: 2, 13
- pyruvate fermentation to butanol II (engineered): 2, 13
- 2-deoxy-D-ribose degradation II: 2, 8
- glutaryl-CoA degradation: 2, 13
- pyruvate fermentation to hexanol (engineered): 2, 13
- L-homocysteine biosynthesis: 2, 2
- L-cysteine biosynthesis I: 2, 11
- alkane biosynthesis I: 2, 2
- mycobactin biosynthesis: 2, 2
- adenine and adenosine salvage V: 2, 9
- L-methionine degradation I (to L-homocysteine): 2, 2
- adenine and adenosine salvage I: 2, 3
- adenine salvage: 2, 4
- sulfate activation for sulfonation: 2, 8
- adenosine deoxyribonucleotides de novo biosynthesis: 2, 16
- putrescine biosynthesis II: 2, 2
- L-arginine degradation IV (arginine decarboxylase/agmatine deiminase pathway): 2, 2
- PWY-8188: 2, 8
- trehalose degradation VI (periplasmic): 2, 3
- allantoin degradation to ureidoglycolate I (urea producing): 2, 2
- L-arginine degradation VII (arginase 3 pathway): 2, 10
- putrescine biosynthesis III: 2, 12
- nitric oxide biosynthesis II (mammals): 2, 3
- psilocybin biosynthesis: 2, 1
- L-asparagine degradation III (mammalian): 2, 10
- L-glutamate degradation II: 2, 9
- L-aspartate degradation II: 2, 12
- superpathway of L-aspartate and L-asparagine biosynthesis: 2, 3
- L-aspartate degradation III (anaerobic): 2, 3
- L-aspartate degradation II (aerobic): 2, 3
- platensimycin biosynthesis: 2, 6
- ectoine biosynthesis: 2, 6
- grixazone biosynthesis: 2, 6
- spermidine biosynthesis II: 2, 6
- L-methionine biosynthesis IV: 2, 6
- norspermidine biosynthesis: 2, 6
- cremeomycin biosynthesis: 2, 6
- uracil degradation I (reductive): 2, 2
- L-isoleucine biosynthesis V: 2, 10
- superoxide radicals degradation: 2, 8
- CMP phosphorylation: 2, 12
- phosphatidylcholine biosynthesis I: 2, 10
- L-cysteine biosynthesis III (from L-homocysteine): 2, 4
- taurine biosynthesis II: 2, 2
- pyrimidine deoxyribonucleosides salvage: 2, 10
- pyrimidine ribonucleosides degradation: 2, 2
- D-arabinose degradation V: 2, 2
- ribitol degradation: 2, 2
- xylitol degradation: 2, 3
- purine deoxyribonucleosides salvage: 2, 11
- biotin biosynthesis from 8-amino-7-oxononanoate I: 2, 5
- guanosine deoxyribonucleotides de novo biosynthesis I: 2, 16
- leucopelargonidin and leucocyanidin biosynthesis: 2, 2
- eumelanin biosynthesis: 2, 2
- dTDP-L-daunosamine biosynthesis: 2, 4
- dTDP-4-O-demethyl-beta-L-noviose biosynthesis: 2, 4
- dTDP-N-acetylthomosamine biosynthesis: 2, 5
- thiazole component of thiamine diphosphate biosynthesis I: 2, 6
- enterobactin biosynthesis: 2, 1
- polyphosphate metabolism: 2, 13
- flavin biosynthesis IV (mammalian): 2, 5
- methyl phomopsenoate biosynthesis: 2, 12
- nitrate reduction II (assimilatory): 2, 5
- formate to nitrite electron transfer: 2, 5
- trans, trans-farnesyl diphosphate biosynthesis: 2, 25
- D-sorbitol degradation I: 2, 5
- 4-aminobutanoate degradation II: 2, 3
- 4-aminobutanoate degradation I: 2, 2
- 4-aminobutanoate degradation III: 2, 4
- tetrahydrofolate salvage from 5,10-methenyltetrahydrofolate: 2, 4
- GDP-D-rhamnose biosynthesis: 2, 2
- GDP-6-deoxy-D-talose biosynthesis: 2, 2
- glycolate and glyoxylate degradation I: 2, 2
- UDP-alpha-D-glucose biosynthesis I: 2, 9
- GDP-glucose biosynthesis: 2, 10
- trehalose degradation II (cytosolic): 2, 6
- trehalose degradation V: 2, 10
- sorbitol biosynthesis II: 2, 6
- L-ascorbate biosynthesis VI (engineered pathway): 2, 6
- L-ascorbate biosynthesis IV (animals, D-glucuronate pathway): 2, 6
- D-glucuronate degradation I: 2, 4
- ammonia assimilation cycle II: 2, 5
- ammonia assimilation cycle I: 2, 5
- glutathione-peroxide redox reactions: 2, 18
- glutathione biosynthesis: 2, 4
- glycerol degradation I: 2, 4
- D-xylose degradation IV: 2, 2
- glycolate and glyoxylate degradation II: 2, 2
- glycerophosphodiester degradation: 2, 6
- methylglyoxal degradation I: 2, 6
- mono-trans, poly-cis decaprenyl phosphate biosynthesis: 2, 25
- guanine and guanosine salvage II: 2, 6
- guanine and guanosine salvage: 2, 4
- 6-hydroxymethyl-dihydropterin diphosphate biosynthesis II (Methanocaldococcus): 2, 1
- tetrahydrofolate biosynthesis II: 2, 3
- L-lysine biosynthesis IV: 2, 4
- L-methionine biosynthesis III: 2, 2
- L-threonine biosynthesis: 2, 4
- ferrichrome A biosynthesis: 2, 6
- L-serine biosynthesis II: 2, 3
- 3-hydroxy-4-methyl-anthranilate biosynthesis I: 2, 7
- L-tryptophan degradation XI (mammalian, via kynurenine): 2, 7
- L-tryptophan degradation to 2-amino-3-carboxymuconate semialdehyde: 2, 7
- 3-hydroxy-4-methyl-anthranilate biosynthesis II: 2, 7
- L-arabinose degradation II: 2, 4
- pyruvate fermentation to propanoate II (acrylate pathway): 2, 1
- N-end rule pathway I (prokaryotic): 2, 1
- leukotriene biosynthesis: 2, 4
- traumatin and (Z)-3-hexen-1-yl acetate biosynthesis: 2, 1
- fatty acid biosynthesis initiation I: 2, 12
- crotonyl-CoA/ethylmalonyl-CoA/hydroxybutyryl-CoA cycle (engineered): 2, 10
- beta-1,4-D-mannosyl-N-acetyl-D-glucosamine degradation: 2, 4
- mannitol degradation II: 2, 2
- 1,5-anhydrofructose degradation: 2, 7
- S-methyl-L-methionine cycle: 2, 7
- propanoyl CoA degradation I: 2, 18
- phosphatidylinositol biosynthesis I (bacteria): 2, 8
- myo-inositol biosynthesis: 2, 8
- myo-inositol degradation I: 2, 5
- myo-, chiro- and scyllo-inositol degradation: 2, 2
- streptomycin biosynthesis: 2, 8
- NAD phosphorylation and dephosphorylation: 2, 7
- NAD phosphorylation and transhydrogenation: 2, 7
- NAD salvage pathway III (to nicotinamide riboside): 2, 13
- nitrate reduction V (assimilatory): 2, 7
- nitrifier denitrification: 2, 3
- nitrate reduction I (denitrification): 2, 4
- heptadecane biosynthesis: 2, 2
- hydroxymethylpyrimidine salvage: 2, 3
- Methanobacterium thermoautotrophicum biosynthetic metabolism: 2, 6
- CO2 fixation into oxaloacetate (anaplerotic): 2, 12
- L-cysteine biosynthesis IX (Trichomonas vaginalis): 2, 6
- cardiolipin biosynthesis I: 2, 6
- phosphatidylglycerol biosynthesis II (non-plastidic): 2, 6
- cardiolipin biosynthesis III: 2, 6
- phosphatidylglycerol biosynthesis I (plastidic): 2, 6
- cardiolipin biosynthesis II: 2, 6
- choline biosynthesis III: 2, 8
- phosphatidylethanolamine biosynthesis I: 2, 4
- beta-alanine biosynthesis II: 2, 2
- pseudouridine degradation: 2, 4
- 4-amino-2-methyl-5-diphosphomethylpyrimidine biosynthesis: 2, 4
- pyruvate fermentation to acetate V: 2, 7
- (R)-cysteate degradation: 2, 7
- glycerol-3-phosphate to fumarate electron transfer: 2, 8
- canavanine biosynthesis: 2, 3
- methylsalicylate degradation: 2, 4
- cuticular wax biosynthesis: 2, 5
- jasmonoyl-L-isoleucine inactivation: 2, 2